Cardiolipin Biosynthesis CL(16:0/16:0/24:0/25:0) (SMP0223479)

Organism: Homo sapiens
Category: Metabolite Pathway / Metabolic

Reactions among these elements
1. Dihydroxyacetone phosphate + NADH => Glycerol 3-phosphate + NAD; enzyme: Glycerol-3-phosphate dehydrogenase [NAD(+)], cytoplasmic (GPD1)

Proteins
Glycerol-3-phosphate dehydrogenase [NAD(+)], cytoplasmic (GPD1, P21695); 1-Acyl-sn-glycerol-3-phosphate acyltransferase epsilon (AGPAT5, Q9NUQ2); Phosphatidate cytidylyltransferase 2 (CDS2, O95674); CDP-diacylglycerol--glycerol-3-phosphate 3-phosphatidyltransferase, mitochondrial (PGS1, Q32NB8); Phosphatidylglycerophosphatase and protein-tyrosine phosphatase 1 (PTPMT1, Q8WUK0); Cardiolipin synthase (CRLS1, Q9UJA2); Glycerol-3-phosphate acyltransferase

Genes in the diagram
GPAM

Metabolites
CDP-DG(14:0/14:0); CDP-DG(16:0/14:0); Coenzyme A; Cytidine monophosphate; Cytidine triphosphate; Dihydroxyacetone phosphate; Glycerol 3-phosphate; Hydrogen Ion; LysoPA(16:0/0:0); NAD; NADH; Oleoyl-CoA; PA(16:0/14:0); PG(16:0/16:0); PGP(16:0/14:0); Phosphate; Pyrophosphate; Tetradecanoyl-CoA ; Water

Summary
Cardiolipin (CL) is an important component of the inner mitochondrial membrane where it constitutes about 20% of the total lipid composition. It is essential for the optimal function of numerous enzymes that are involved in mitochondrial energy metabolism (Wikipedia). Cardiolipin biosynthesis occurs mainly in the mitochondria, but there also exists an alternative synthesis route for CDP-diacylglycerol that takes place in the endoplasmic reticulum. This second route may supplement this pathway. All membrane-localized enzymes are coloured dark green in the image. First, dihydroxyacetone phosphate (or glycerone phosphate) from glycolysis is used by the cytosolic enzyme glycerol-3-phosphate dehydrogenase [NAD(+)] to synthesize sn-glycerol 3-phosphate. Second, the mitochondrial outer membrane enzyme glycerol-3-phosphate acyltransferase esterifies an acyl-group to the sn-1 position of sn-glycerol 3-phosphate to form 1-acyl-sn-glycerol 3-phosphate (lysophosphatidic acid or LPA). Third, the enzyme 1-acyl-sn-glycerol-3-phosphate acyltransferase converts LPA into phosphatidic acid (PA or 1,2-diacyl-sn-glycerol 3-phosphate) by esterifying an acyl-group to the sn-2 position of the glycerol backbone. PA is then transferred to the inner mitochondrial membrane to continue cardiolipin synthesis. Fourth, magnesium-dependent phosphatidate cytidylyltransferase catalyzes the conversion of PA into CDP-diacylglycerol. Fifth, CDP-diacylglycerol--glycerol-3-phosphate 3-phosphatidyltransferase synthesizes phosphatidylglycerophosphate (PGP). Sixth, phosphatidylglycerophosphatase and protein-tyrosine phosphatase dephosphorylates PGP to form phosphatidylglycerol (PG). Last, cardiolipin synthase catalyzes the synthesis of cardiolipin by transferring a phosphatidyl group from a second CDP-diacylglycerol to PG. It requires a divalent metal cation cofactor.

References
PMID 16678169, PMID 21173190, PMID 22409430, PMID 16460752, PMID 24549054, PMID 7772607, PMID 14702039, PMID 17974005